GCF_001424045 (apachecolab/GEM-Generation-Pipeline): Fatty Acid Degradation
Organism: an organism or community that the file does not name
5 reactions and 6 genes.
The model file names no subsystems; reactions are grouped by the subsystem or pathway that their identifiers have in BiGG, VMH, KEGG or MetaCyc, so a group may be only a fragment of its pathway.

- Crotonoyl-CoA + H+ + NADH => Butanoyl-CoA + NAD+ in the cytosol. Acyl-CoA dehydrogenase (butanoyl-CoA) (EC 1.3.1.44, 1.3.1.9, 1.3.99.2), encoded by WP_062594508.1 or WP_082477003.1.
- ATP + CoA + Tetradecanoate (n-C14:0) => AMP + Diphosphate + Tetradecanoyl-CoA (n-C14:0CoA) in the cytosol. Fatty acid  CoA ligase  tetradecanoate, encoded by WP_062595208.1.
- (S)-3-Hydroxybutanoyl-CoA <=> (R)-3-Hydroxybutyryl-CoA in the cytosol. 3 hydroxyacyl CoA dehydratase  3 hydroxybutanoyl CoA, encoded by WP_062595172.1.
- (R)-3-Hydroxybutyryl-CoA + H2O => (R)-3-Hydroxybutanoate + CoA + H+ in the cytosol. R hydroxy acyl CoA thioesterase  C40, encoded by WP_062596294.1.
- (S)-3-Hydroxybutanoyl-CoA + 4 H+ => Crotonyl-CoA + H2O in the cytosol. HBCH, encoded by WP_062594397.1.